EC_HMR_wBiomass (SysBioChalmers/EnzymeConstrained_humanModels): Transport (part 73 of 102)
Organism: Homo sapiens
22879 reactions.
The model file names no subsystems; reactions are grouped by the subsystem or pathway that their identifiers have in BiGG, VMH, KEGG or MetaCyc, so a group may be only a fragment of its pathway.

16335. (No85) (HMR_9491No85)
   pmet_HMR_9491 [cytosol] + 2.41546e-07 prot_Q7Z419 [peroxisome] → N-ubiquityllysine [cytosol] + AMP [cytosol] + PPi [cytosol]

16336. (No86) (HMR_9491No86)
   pmet_HMR_9491 [cytosol] + 2.41546e-07 prot_Q99728 [peroxisome] → N-ubiquityllysine [cytosol] + AMP [cytosol] + PPi [cytosol]

16337. (No87) (HMR_9491No87)
   pmet_HMR_9491 [cytosol] + 2.41546e-07 prot_Q9P2P5 [peroxisome] → N-ubiquityllysine [cytosol] + AMP [cytosol] + PPi [cytosol]

16338. (No88) (HMR_9491No88)
   pmet_HMR_9491 [cytosol] + 2.41546e-07 prot_Q15034 [peroxisome] → N-ubiquityllysine [cytosol] + AMP [cytosol] + PPi [cytosol]

16339. (No89) (HMR_9491No89)
   pmet_HMR_9491 [cytosol] + 2.41546e-07 prot_Q96GF1 [peroxisome] → N-ubiquityllysine [cytosol] + AMP [cytosol] + PPi [cytosol]

16340. (No90) (HMR_9491No90)
   pmet_HMR_9491 [cytosol] + 2.41546e-07 prot_Q86YJ5 [peroxisome] → N-ubiquityllysine [cytosol] + AMP [cytosol] + PPi [cytosol]

16341. (No91) (HMR_9491No91)
   pmet_HMR_9491 [cytosol] + 8.16993e-05 prot_Q8WVN8 [peroxisome] → N-ubiquityllysine [cytosol] + AMP [cytosol] + PPi [cytosol]

16342. (No92) (HMR_9491No92)
   pmet_HMR_9491 [cytosol] + 1.26263e-05 prot_Q9UBE0 [peroxisome] → N-ubiquityllysine [cytosol] + AMP [cytosol] + PPi [cytosol]

16343. (No93) (HMR_9491No93)
   pmet_HMR_9491 [cytosol] + 2.41546e-07 prot_Q9ULV8 [peroxisome] → N-ubiquityllysine [cytosol] + AMP [cytosol] + PPi [cytosol]

16344. (No94) (HMR_9491No94)
   pmet_HMR_9491 [cytosol] + 2.41546e-07 prot_Q8NHY2 [peroxisome] → N-ubiquityllysine [cytosol] + AMP [cytosol] + PPi [cytosol]

16345. (No95) (HMR_9491No95)
   pmet_HMR_9491 [cytosol] + 2.41546e-07 prot_Q6ZT12 [peroxisome] → N-ubiquityllysine [cytosol] + AMP [cytosol] + PPi [cytosol]

16346. (No96) (HMR_9491No96)
   pmet_HMR_9491 [cytosol] + 2.41546e-07 prot_Q9P2E8 [peroxisome] → N-ubiquityllysine [cytosol] + AMP [cytosol] + PPi [cytosol]

16347. (No97) (HMR_9491No97)
   pmet_HMR_9491 [cytosol] + 0.000496032 prot_Q8TBC4 [peroxisome] → N-ubiquityllysine [cytosol] + AMP [cytosol] + PPi [cytosol]

16348. (No98) (HMR_9491No98)
   pmet_HMR_9491 [cytosol] + 2.41546e-07 prot_Q8TCQ1 [peroxisome] → N-ubiquityllysine [cytosol] + AMP [cytosol] + PPi [cytosol]

16349. (No99) (HMR_9491No99)
   pmet_HMR_9491 [cytosol] + 2.41546e-07 prot_O60337 [peroxisome] → N-ubiquityllysine [cytosol] + AMP [cytosol] + PPi [cytosol]

16350. (No100) (HMR_9491No100)
   pmet_HMR_9491 [cytosol] + 2.41546e-07 prot_Q8TC41 [peroxisome] → N-ubiquityllysine [cytosol] + AMP [cytosol] + PPi [cytosol]

16351. (No101) (HMR_9491No101)
   pmet_HMR_9491 [cytosol] + 1.26263e-05 prot_Q149N8 [peroxisome] → N-ubiquityllysine [cytosol] + AMP [cytosol] + PPi [cytosol]

16352. (No102) (HMR_9491No102)
   pmet_HMR_9491 [cytosol] + 2.41546e-07 prot_Q96PU4 [peroxisome] → N-ubiquityllysine [cytosol] + AMP [cytosol] + PPi [cytosol]

16353. (No103) (HMR_9491No103)
   pmet_HMR_9491 [cytosol] + 2.41546e-07 prot_Q6UWE0 [peroxisome] → N-ubiquityllysine [cytosol] + AMP [cytosol] + PPi [cytosol]

16354. (No104) (HMR_9491No104)
   pmet_HMR_9491 [cytosol] + 2.41546e-07 prot_Q5GLZ8 [peroxisome] → N-ubiquityllysine [cytosol] + AMP [cytosol] + PPi [cytosol]

16355. (No105) (HMR_9491No105)
   pmet_HMR_9491 [cytosol] + 2.41546e-07 prot_Q7Z3V4 [peroxisome] → N-ubiquityllysine [cytosol] + AMP [cytosol] + PPi [cytosol]

16356. (No106) (HMR_9491No106)
   pmet_HMR_9491 [cytosol] + 2.41546e-07 prot_P50876 [peroxisome] → N-ubiquityllysine [cytosol] + AMP [cytosol] + PPi [cytosol]

16357. (No107) (HMR_9491No107)
   pmet_HMR_9491 [cytosol] + 2.41546e-07 prot_Q14669 [peroxisome] → N-ubiquityllysine [cytosol] + AMP [cytosol] + PPi [cytosol]

16358. (No108) (HMR_9491No108)
   pmet_HMR_9491 [cytosol] + 2.41546e-07 prot_Q96F44 [peroxisome] → N-ubiquityllysine [cytosol] + AMP [cytosol] + PPi [cytosol]

16359. (No109) (HMR_9491No109)
   pmet_HMR_9491 [cytosol] + 2.41546e-07 prot_Q7Z6J0 [peroxisome] → N-ubiquityllysine [cytosol] + AMP [cytosol] + PPi [cytosol]

16360. (No110) (HMR_9491No110)
   pmet_HMR_9491 [cytosol] + 2.41546e-07 prot_Q5VTR2 [peroxisome] → N-ubiquityllysine [cytosol] + AMP [cytosol] + PPi [cytosol]

16361. (No111) (HMR_9491No111)
   pmet_HMR_9491 [cytosol] + 2.41546e-07 prot_Q8TEC5 [peroxisome] → N-ubiquityllysine [cytosol] + AMP [cytosol] + PPi [cytosol]

16362. (No112) (HMR_9491No112)
   pmet_HMR_9491 [cytosol] + 8.16993e-05 prot_O14933 [peroxisome] → N-ubiquityllysine [cytosol] + AMP [cytosol] + PPi [cytosol]

16363. (No113) (HMR_9491No113)
   pmet_HMR_9491 [cytosol] + 2.41546e-07 prot_Q969Q1 [peroxisome] → N-ubiquityllysine [cytosol] + AMP [cytosol] + PPi [cytosol]

16364. (No114) (HMR_9491No114)
   pmet_HMR_9491 [cytosol] + 8.16993e-05 prot_Q9H832 [peroxisome] → N-ubiquityllysine [cytosol] + AMP [cytosol] + PPi [cytosol]

16365. (No115) (HMR_9491No115)
   pmet_HMR_9491 [cytosol] + 2.41546e-07 prot_Q8IWV7 [peroxisome] → N-ubiquityllysine [cytosol] + AMP [cytosol] + PPi [cytosol]

16366. (No116) (HMR_9491No116)
   pmet_HMR_9491 [cytosol] + 2.41546e-07 prot_Q9UKV5 [peroxisome] → N-ubiquityllysine [cytosol] + AMP [cytosol] + PPi [cytosol]

16367. (No117) (HMR_9491No117)
   pmet_HMR_9491 [cytosol] + 8.16993e-05 prot_Q8N2K1 [peroxisome] → N-ubiquityllysine [cytosol] + AMP [cytosol] + PPi [cytosol]

16368. (No118) (HMR_9491No118)
   pmet_HMR_9491 [cytosol] + 8.16993e-05 prot_Q7Z7E8 [peroxisome] → N-ubiquityllysine [cytosol] + AMP [cytosol] + PPi [cytosol]

16369. (No119) (HMR_9491No119)
   pmet_HMR_9491 [cytosol] + 2.41546e-07 prot_Q86TM6 [peroxisome] → N-ubiquityllysine [cytosol] + AMP [cytosol] + PPi [cytosol]

16370. (No120) (HMR_9491No120)
   pmet_HMR_9491 [cytosol] + 2.41546e-07 prot_Q8NEG5 [peroxisome] → N-ubiquityllysine [cytosol] + AMP [cytosol] + PPi [cytosol]

16371. (No121) (HMR_9491No121)
   pmet_HMR_9491 [cytosol] + 2.41546e-07 prot_Q8NC42 [peroxisome] → N-ubiquityllysine [cytosol] + AMP [cytosol] + PPi [cytosol]

16372. (No122) (HMR_9491No122)
   pmet_HMR_9491 [cytosol] + 2.41546e-07 prot_Q96BH1 [peroxisome] → N-ubiquityllysine [cytosol] + AMP [cytosol] + PPi [cytosol]

16373. (No123) (HMR_9491No123)
   pmet_HMR_9491 [cytosol] + 2.41546e-07 prot_Q96PM5 [peroxisome] → N-ubiquityllysine [cytosol] + AMP [cytosol] + PPi [cytosol]

16374. (No124) (HMR_9491No124)
   2.41546e-07 prot_Q5XPI4 [peroxisome] + pmet_HMR_9491 [cytosol] → N-ubiquityllysine [cytosol] + AMP [cytosol] + PPi [cytosol]

16375. (No125) (HMR_9491No125)
   pmet_HMR_9491 [cytosol] + 2.41546e-07 prot_Q86T96 [peroxisome] → N-ubiquityllysine [cytosol] + AMP [cytosol] + PPi [cytosol]

16376. (No126) (HMR_9491No126)
   pmet_HMR_9491 [cytosol] + 2.41546e-07 prot_Q5U5R9 [peroxisome] → N-ubiquityllysine [cytosol] + AMP [cytosol] + PPi [cytosol]

16377. (No127) (HMR_9491No127)
   pmet_HMR_9491 [cytosol] + 2.41546e-07 prot_Q5T0T0 [peroxisome] → N-ubiquityllysine [cytosol] + AMP [cytosol] + PPi [cytosol]

16378. (No128) (HMR_9491No128)
   pmet_HMR_9491 [cytosol] + 2.41546e-07 prot_P15918 [peroxisome] → N-ubiquityllysine [cytosol] + AMP [cytosol] + PPi [cytosol]

16379. (No129) (HMR_9491No129)
   pmet_HMR_9491 [cytosol] + 2.41546e-07 prot_Q5TA31 [peroxisome] → N-ubiquityllysine [cytosol] + AMP [cytosol] + PPi [cytosol]

16380. (No130) (HMR_9491No130)
   pmet_HMR_9491 [cytosol] + 2.41546e-07 prot_Q6PCD5 [peroxisome] → N-ubiquityllysine [cytosol] + AMP [cytosol] + PPi [cytosol]

16381. (No131) (HMR_9491No131)
   pmet_HMR_9491 [cytosol] + 8.16993e-05 prot_Q969T4 [peroxisome] → N-ubiquityllysine [cytosol] + AMP [cytosol] + PPi [cytosol]

16382. (No132) (HMR_9491No132)
   pmet_HMR_9491 [cytosol] + 0.0450207 prot_P51965 [peroxisome] → N-ubiquityllysine [cytosol] + AMP [cytosol] + PPi [cytosol]

16383. (No133) (HMR_9491No133)
   pmet_HMR_9491 [cytosol] + 2.41546e-07 prot_Q8WU17 [peroxisome] → N-ubiquityllysine [cytosol] + AMP [cytosol] + PPi [cytosol]

16384. (No134) (HMR_9491No134)
   pmet_HMR_9491 [cytosol] + 1.26263e-05 prot_Q8TEJ3 [peroxisome] → N-ubiquityllysine [cytosol] + AMP [cytosol] + PPi [cytosol]

16385. (No135) (HMR_9491No135)
   pmet_HMR_9491 [cytosol] + 2.41546e-07 prot_Q8NA82 [peroxisome] → N-ubiquityllysine [cytosol] + AMP [cytosol] + PPi [cytosol]

16386. (No136) (HMR_9491No136)
   pmet_HMR_9491 [cytosol] + 2.41546e-07 prot_Q86UD3 [peroxisome] → N-ubiquityllysine [cytosol] + AMP [cytosol] + PPi [cytosol]

16387. (No137) (HMR_9491No137)
   pmet_HMR_9491 [cytosol] + 0.0450207 prot_O00762 [peroxisome] → N-ubiquityllysine [cytosol] + AMP [cytosol] + PPi [cytosol]

16388. (No138) (HMR_9491No138)
   pmet_HMR_9491 [cytosol] + 2.41546e-07 prot_Q8N7E2 [peroxisome] → N-ubiquityllysine [cytosol] + AMP [cytosol] + PPi [cytosol]

16389. (No139) (HMR_9491No139)
   pmet_HMR_9491 [cytosol] + 0.0450207 prot_Q9C0C9 [peroxisome] → N-ubiquityllysine [cytosol] + AMP [cytosol] + PPi [cytosol]

16390. (No140) (HMR_9491No140)
   pmet_HMR_9491 [cytosol] + 2.41546e-07 prot_Q8N8N0 [peroxisome] → N-ubiquityllysine [cytosol] + AMP [cytosol] + PPi [cytosol]

16391. (No141) (HMR_9491No141)
   pmet_HMR_9491 [cytosol] + 8.16993e-05 prot_Q5VVX9 [peroxisome] → N-ubiquityllysine [cytosol] + AMP [cytosol] + PPi [cytosol]

16392. (No142) (HMR_9491No142)
   pmet_HMR_9491 [cytosol] + 8.16993e-05 prot_P61088 [peroxisome] → N-ubiquityllysine [cytosol] + AMP [cytosol] + PPi [cytosol]

16393. (No143) (HMR_9491No143)
   pmet_HMR_9491 [cytosol] + 2.41546e-07 prot_Q13064 [peroxisome] → N-ubiquityllysine [cytosol] + AMP [cytosol] + PPi [cytosol]

16394. (No144) (HMR_9491No144)
   pmet_HMR_9491 [cytosol] + 2.41546e-07 prot_Q8NHG8 [peroxisome] → N-ubiquityllysine [cytosol] + AMP [cytosol] + PPi [cytosol]

16395. (No145) (HMR_9491No145)
   pmet_HMR_9491 [cytosol] + 2.41546e-07 prot_Q8N6D2 [peroxisome] → N-ubiquityllysine [cytosol] + AMP [cytosol] + PPi [cytosol]

16396. (No146) (HMR_9491No146)
   pmet_HMR_9491 [cytosol] + 2.41546e-07 prot_Q8NG27 [peroxisome] → N-ubiquityllysine [cytosol] + AMP [cytosol] + PPi [cytosol]

16397. (No147) (HMR_9491No147)
   pmet_HMR_9491 [cytosol] + 2.41546e-07 prot_O43255 [peroxisome] → N-ubiquityllysine [cytosol] + AMP [cytosol] + PPi [cytosol]

16398. (No148) (HMR_9491No148)
   pmet_HMR_9491 [cytosol] + 2.41546e-07 prot_Q9H4P4 [peroxisome] → N-ubiquityllysine [cytosol] + AMP [cytosol] + PPi [cytosol]

16399. (No149) (HMR_9491No149)
   pmet_HMR_9491 [cytosol] + 1.26263e-05 prot_P41226 [peroxisome] → N-ubiquityllysine [cytosol] + AMP [cytosol] + PPi [cytosol]

16400. (No150) (HMR_9491No150)
   pmet_HMR_9491 [cytosol] + 8.16993e-05 prot_Q96LR5 [peroxisome] → N-ubiquityllysine [cytosol] + AMP [cytosol] + PPi [cytosol]

16401. (No151) (HMR_9491No151)
   pmet_HMR_9491 [cytosol] + 2.41546e-07 prot_P53804 [peroxisome] → N-ubiquityllysine [cytosol] + AMP [cytosol] + PPi [cytosol]

16402. (No152) (HMR_9491No152)
   pmet_HMR_9491 [cytosol] + 2.41546e-07 prot_A6NNE9 [peroxisome] → N-ubiquityllysine [cytosol] + AMP [cytosol] + PPi [cytosol]

16403. (No153) (HMR_9491No153)
   pmet_HMR_9491 [cytosol] + 2.41546e-07 prot_Q969M7 [peroxisome] → N-ubiquityllysine [cytosol] + AMP [cytosol] + PPi [cytosol]

16404. (No154) (HMR_9491No154)
   pmet_HMR_9491 [cytosol] + 8.16993e-05 prot_P60604 [peroxisome] → N-ubiquityllysine [cytosol] + AMP [cytosol] + PPi [cytosol]

16405. (No155) (HMR_9491No155)
   pmet_HMR_9491 [cytosol] + 2.41546e-07 prot_O60260 [peroxisome] → N-ubiquityllysine [cytosol] + AMP [cytosol] + PPi [cytosol]

16406. (No156) (HMR_9491No156)
   pmet_HMR_9491 [cytosol] + 8.16993e-05 prot_P68036 [peroxisome] → N-ubiquityllysine [cytosol] + AMP [cytosol] + PPi [cytosol]

16407. (No157) (HMR_9491No157)
   pmet_HMR_9491 [cytosol] + 2.41546e-07 prot_Q8ND25 [peroxisome] → N-ubiquityllysine [cytosol] + AMP [cytosol] + PPi [cytosol]

16408. (No158) (HMR_9491No158)
   pmet_HMR_9491 [cytosol] + 0.0450207 prot_P62256 [peroxisome] → N-ubiquityllysine [cytosol] + AMP [cytosol] + PPi [cytosol]

16409. (No159) (HMR_9491No159)
   pmet_HMR_9491 [cytosol] + 2.41546e-07 prot_Q6VVB1 [peroxisome] → N-ubiquityllysine [cytosol] + AMP [cytosol] + PPi [cytosol]

16410. (No160) (HMR_9491No160)
   pmet_HMR_9491 [cytosol] + 2.41546e-07 prot_Q8WVZ7 [peroxisome] → N-ubiquityllysine [cytosol] + AMP [cytosol] + PPi [cytosol]

16411. (No161) (HMR_9491No161)
   pmet_HMR_9491 [cytosol] + 2.41546e-07 prot_Q8IUQ4 [peroxisome] → N-ubiquityllysine [cytosol] + AMP [cytosol] + PPi [cytosol]

16412. (No162) (HMR_9491No162)
   pmet_HMR_9491 [cytosol] + 2.41546e-07 prot_Q9UPN9 [peroxisome] → N-ubiquityllysine [cytosol] + AMP [cytosol] + PPi [cytosol]

16413. (No163) (HMR_9491No163)
   pmet_HMR_9491 [cytosol] + 2.41546e-07 prot_Q96AX9 [peroxisome] → N-ubiquityllysine [cytosol] + AMP [cytosol] + PPi [cytosol]

16414. (No164) (HMR_9491No164)
   pmet_HMR_9491 [cytosol] + 2.41546e-07 prot_Q9NS56 [peroxisome] → N-ubiquityllysine [cytosol] + AMP [cytosol] + PPi [cytosol]

16415. (No165) (HMR_9491No165)
   pmet_HMR_9491 [cytosol] + 2.41546e-07 prot_Q9NX47 [peroxisome] → N-ubiquityllysine [cytosol] + AMP [cytosol] + PPi [cytosol]

16416. (No166) (HMR_9491No166)
   pmet_HMR_9491 [cytosol] + 2.41546e-07 prot_O00308 [peroxisome] → N-ubiquityllysine [cytosol] + AMP [cytosol] + PPi [cytosol]

16417. (No167) (HMR_9491No167)
   pmet_HMR_9491 [cytosol] + 2.41546e-07 prot_Q9HCE7 [peroxisome] → N-ubiquityllysine [cytosol] + AMP [cytosol] + PPi [cytosol]

16418. (No168) (HMR_9491No168)
   pmet_HMR_9491 [cytosol] + 8.16993e-05 prot_Q9Y385 [peroxisome] → N-ubiquityllysine [cytosol] + AMP [cytosol] + PPi [cytosol]

16419. (No169) (HMR_9491No169)
   pmet_HMR_9491 [cytosol] + 2.41546e-07 prot_Q86Y13 [peroxisome] → N-ubiquityllysine [cytosol] + AMP [cytosol] + PPi [cytosol]

16420. (No170) (HMR_9491No170)
   pmet_HMR_9491 [cytosol] + 2.41546e-07 prot_O43164 [peroxisome] → N-ubiquityllysine [cytosol] + AMP [cytosol] + PPi [cytosol]

16421. (No171) (HMR_9491No171)
   pmet_HMR_9491 [cytosol] + 2.41546e-07 prot_Q06587 [peroxisome] → N-ubiquityllysine [cytosol] + AMP [cytosol] + PPi [cytosol]

16422. (No172) (HMR_9491No172)
   pmet_HMR_9491 [cytosol] + 2.41546e-07 prot_Q99942 [peroxisome] → N-ubiquityllysine [cytosol] + AMP [cytosol] + PPi [cytosol]

16423. (No173) (HMR_9491No173)
   pmet_HMR_9491 [cytosol] + 2.41546e-07 prot_A8MQ27 [peroxisome] → N-ubiquityllysine [cytosol] + AMP [cytosol] + PPi [cytosol]

16424. (No174) (HMR_9491No174)
   pmet_HMR_9491 [cytosol] + 8.16993e-05 prot_A1L167 [peroxisome] → N-ubiquityllysine [cytosol] + AMP [cytosol] + PPi [cytosol]

16425. (No175) (HMR_9491No175)
   pmet_HMR_9491 [cytosol] + 2.41546e-07 prot_O00237 [peroxisome] → N-ubiquityllysine [cytosol] + AMP [cytosol] + PPi [cytosol]

16426. (No1) (HMR_9492No1)
   pmet_HMR_9492 [cytosol] + 1.90259e-08 prot_Q02790 [peroxisome] → peptidylproline-(omega=180) [cytosol]

16427. (No2) (HMR_9492No2)
   pmet_HMR_9492 [cytosol] + 1.90259e-08 prot_O75344 [peroxisome] → peptidylproline-(omega=180) [cytosol]

16428. (No3) (HMR_9492No3)
   pmet_HMR_9492 [cytosol] + 1.90259e-08 prot_Q9Y680 [peroxisome] → peptidylproline-(omega=180) [cytosol]

16429. (No4) (HMR_9492No4)
   pmet_HMR_9492 [cytosol] + 1.90259e-08 prot_Q9UNP9 [peroxisome] → peptidylproline-(omega=180) [cytosol]

16430. (No5) (HMR_9492No5)
   pmet_HMR_9492 [cytosol] + 1.90259e-08 prot_P62942 [peroxisome] → peptidylproline-(omega=180) [cytosol]

16431. (No6) (HMR_9492No6)
   pmet_HMR_9492 [cytosol] + 1.90259e-08 prot_Q13451 [peroxisome] → peptidylproline-(omega=180) [cytosol]

16432. (No7) (HMR_9492No7)
   pmet_HMR_9492 [cytosol] + 1.90259e-08 prot_Q13356 [peroxisome] → peptidylproline-(omega=180) [cytosol]

16433. (No8) (HMR_9492No8)
   pmet_HMR_9492 [cytosol] + 1.90259e-08 prot_Q00688 [peroxisome] → peptidylproline-(omega=180) [cytosol]

16434. (No9) (HMR_9492No9)
   pmet_HMR_9492 [cytosol] + 1.90259e-08 prot_Q9Y237 [peroxisome] → peptidylproline-(omega=180) [cytosol]

16435. (No10) (HMR_9492No10)
   pmet_HMR_9492 [cytosol] + 1.90259e-08 prot_Q14318 [peroxisome] → peptidylproline-(omega=180) [cytosol]

16436. (No11) (HMR_9492No11)
   pmet_HMR_9492 [cytosol] + 1.90259e-08 prot_Q9NWM8 [peroxisome] → peptidylproline-(omega=180) [cytosol]

16437. (No12) (HMR_9492No12)
   pmet_HMR_9492 [cytosol] + 1.90259e-08 prot_P30405 [peroxisome] → peptidylproline-(omega=180) [cytosol]

16438. (No13) (HMR_9492No13)
   pmet_HMR_9492 [cytosol] + 1.90259e-08 prot_Q96BP3 [peroxisome] → peptidylproline-(omega=180) [cytosol]

16439. (No14) (HMR_9492No14)
   pmet_HMR_9492 [cytosol] + 1.90259e-08 prot_P30414 [peroxisome] → peptidylproline-(omega=180) [cytosol]

16440. (No15) (HMR_9492No15)
   pmet_HMR_9492 [cytosol] + 1.90259e-08 prot_P68106 [peroxisome] → peptidylproline-(omega=180) [cytosol]

16441. (No16) (HMR_9492No16)
   pmet_HMR_9492 [cytosol] + 1.90259e-08 prot_O95302 [peroxisome] → peptidylproline-(omega=180) [cytosol]

16442. (No17) (HMR_9492No17)
   pmet_HMR_9492 [cytosol] + 1.90259e-08 prot_Q13526 [peroxisome] → peptidylproline-(omega=180) [cytosol]

16443. (No18) (HMR_9492No18)
   pmet_HMR_9492 [cytosol] + 1.90259e-08 prot_Q8WUA2 [peroxisome] → peptidylproline-(omega=180) [cytosol]

16444. (No19) (HMR_9492No19)
   pmet_HMR_9492 [cytosol] + 1.90259e-08 prot_Q9NYL4 [peroxisome] → peptidylproline-(omega=180) [cytosol]

16445. (No20) (HMR_9492No20)
   pmet_HMR_9492 [cytosol] + 1.90259e-08 prot_Q9Y3C6 [peroxisome] → peptidylproline-(omega=180) [cytosol]

16446. (No21) (HMR_9492No21)
   pmet_HMR_9492 [cytosol] + 1.90259e-08 prot_Q13427 [peroxisome] → peptidylproline-(omega=180) [cytosol]

16447. (No22) (HMR_9492No22)
   pmet_HMR_9492 [cytosol] + 1.90259e-08 prot_Q96AY3 [peroxisome] → peptidylproline-(omega=180) [cytosol]

16448. (No23) (HMR_9492No23)
   pmet_HMR_9492 [cytosol] + 1.90259e-08 prot_Q6UX04 [peroxisome] → peptidylproline-(omega=180) [cytosol]

16449. (No24) (HMR_9492No24)
   pmet_HMR_9492 [cytosol] + 1.90259e-08 prot_P23284 [peroxisome] → peptidylproline-(omega=180) [cytosol]

16450. (No25) (HMR_9492No25)
   pmet_HMR_9492 [cytosol] + 1.90259e-08 prot_P45877 [peroxisome] → peptidylproline-(omega=180) [cytosol]

16451. (No26) (HMR_9492No26)
   pmet_HMR_9492 [cytosol] + 1.90259e-08 prot_Q08752 [peroxisome] → peptidylproline-(omega=180) [cytosol]

16452. (No27) (HMR_9492No27)
   pmet_HMR_9492 [cytosol] + 1.90259e-08 prot_O43447 [peroxisome] → peptidylproline-(omega=180) [cytosol]

16453. (No28) (HMR_9492No28)
   pmet_HMR_9492 [cytosol] + 1.90259e-08 prot_P26885 [peroxisome] → peptidylproline-(omega=180) [cytosol]

16454. (No29) (HMR_9492No29)
   pmet_HMR_9492 [cytosol] + 1.90259e-08 prot_Q8IXY8 [peroxisome] → peptidylproline-(omega=180) [cytosol]

16455. (No30) (HMR_9492No30)
   pmet_HMR_9492 [cytosol] + 1.90259e-08 prot_P62937 [peroxisome] → peptidylproline-(omega=180) [cytosol]

16456. (No31) (HMR_9492No31)
   pmet_HMR_9492 [cytosol] + 1.90259e-08 prot_P0DN37 [peroxisome] → peptidylproline-(omega=180) [cytosol]

16457. (No32) (HMR_9492No32)
   pmet_HMR_9492 [cytosol] + 1.90259e-08 prot_Q9H2H8 [peroxisome] → peptidylproline-(omega=180) [cytosol]

16458. (No1) (HMR_9493No1)
   pmet_HMR_9493 [cytosol] + 5.37288e-05 prot_Q15746 [peroxisome] → [myosin light chain]-phosphate [cytosol] + ADP [cytosol]

16459. (No2) (HMR_9493No2)
   pmet_HMR_9493 [cytosol] + 5.37288e-05 prot_Q9H1R3 [peroxisome] → [myosin light chain]-phosphate [cytosol] + ADP [cytosol]

16460. (No3) (HMR_9493No3)
   pmet_HMR_9493 [cytosol] + 2.80584e-05 prot_O75147 [peroxisome] → [myosin light chain]-phosphate [cytosol] + ADP [cytosol]

16461. (No4) (HMR_9493No4)
   pmet_HMR_9493 [cytosol] + 5.37288e-05 prot_Q32MK0 [peroxisome] → [myosin light chain]-phosphate [cytosol] + ADP [cytosol]

16462. (No5) (HMR_9493No5)
   pmet_HMR_9493 [cytosol] + 2.80584e-05 prot_Q86YV6 [peroxisome] → [myosin light chain]-phosphate [cytosol] + ADP [cytosol]

16463. (No1) (HMR_9495No1)
   6.49013e-05 prot_Q92793 [peroxisome] + pmet_HMR_9495 [cytosol] → acetyl-CoA [cytosol] + histone-L-lysine [cytosol]

16464. (No2) (HMR_9495No2)
   pmet_HMR_9495 [cytosol] + 6.49013e-05 prot_Q92794 [peroxisome] → acetyl-CoA [cytosol] + histone-L-lysine [cytosol]

16465. (No3) (HMR_9495No3)
   6.49013e-05 prot_Q15788 [peroxisome] + pmet_HMR_9495 [cytosol] → acetyl-CoA [cytosol] + histone-L-lysine [cytosol]

16466. (No4) (HMR_9495No4)
   pmet_HMR_9495 [cytosol] + 6.49013e-05 prot_Q09472 [peroxisome] → acetyl-CoA [cytosol] + histone-L-lysine [cytosol]

16467. (No5) (HMR_9495No5)
   pmet_HMR_9495 [cytosol] + 6.49013e-05 prot_Q9H7Z6 [peroxisome] → acetyl-CoA [cytosol] + histone-L-lysine [cytosol]

16468. (No6) (HMR_9495No6)
   pmet_HMR_9495 [cytosol] + 6.49013e-05 prot_Q92830 [peroxisome] → acetyl-CoA [cytosol] + histone-L-lysine [cytosol]

16469. (No7) (HMR_9495No7)
   pmet_HMR_9495 [cytosol] + 6.49013e-05 prot_Q92831 [peroxisome] → acetyl-CoA [cytosol] + histone-L-lysine [cytosol]

16470. (No8) (HMR_9495No8)
   6.49013e-05 prot_Q9Y6Q9 [peroxisome] + pmet_HMR_9495 [cytosol] → acetyl-CoA [cytosol] + histone-L-lysine [cytosol]

16471. (No9) (HMR_9495No9)
   pmet_HMR_9495 [cytosol] + 6.49013e-05 prot_Q9UKN8 [peroxisome] → acetyl-CoA [cytosol] + histone-L-lysine [cytosol]

16472. (No10) (HMR_9495No10)
   pmet_HMR_9495 [cytosol] + 6.49013e-05 prot_O14929 [peroxisome] → acetyl-CoA [cytosol] + histone-L-lysine [cytosol]

16473. (No11) (HMR_9495No11)
   pmet_HMR_9495 [cytosol] + 6.49013e-05 prot_Q9Y6F7 [peroxisome] → acetyl-CoA [cytosol] + histone-L-lysine [cytosol]

16474. (No12) (HMR_9495No12)
   pmet_HMR_9495 [cytosol] + 6.49013e-05 prot_Q9H9T3 [peroxisome] → acetyl-CoA [cytosol] + histone-L-lysine [cytosol]

16475. (No13) (HMR_9495No13)
   pmet_HMR_9495 [cytosol] + 6.49013e-05 prot_O15516 [peroxisome] → acetyl-CoA [cytosol] + histone-L-lysine [cytosol]

16476. (No14) (HMR_9495No14)
   pmet_HMR_9495 [cytosol] + 6.49013e-05 prot_O95251 [peroxisome] → acetyl-CoA [cytosol] + histone-L-lysine [cytosol]

16477. (No15) (HMR_9495No15)
   pmet_HMR_9495 [cytosol] + 6.49013e-05 prot_Q8WYB5 [peroxisome] → acetyl-CoA [cytosol] + histone-L-lysine [cytosol]

16478. (No16) (HMR_9495No16)
   pmet_HMR_9495 [cytosol] + 6.49013e-05 prot_Q9Y6F8 [peroxisome] → acetyl-CoA [cytosol] + histone-L-lysine [cytosol]

16479. (No17) (HMR_9495No17)
   pmet_HMR_9495 [cytosol] + 6.49013e-05 prot_Q92993 [peroxisome] → acetyl-CoA [cytosol] + histone-L-lysine [cytosol]

16480. (No18) (HMR_9495No18)
   pmet_HMR_9495 [cytosol] + 6.27038e-07 prot_O60502 [peroxisome] → acetyl-CoA [cytosol] + histone-L-lysine [cytosol]

16481. (No1) (HMR_9496No1)
   pmet_HMR_9496 [cytosol] + 1.5873e-06 prot_P22735 [peroxisome] → N5-alkylglutamine [cytosol] + NH3 [cytosol]

16482. (No2) (HMR_9496No2)
   pmet_HMR_9496 [cytosol] + 1.5873e-06 prot_O43548 [peroxisome] → N5-alkylglutamine [cytosol] + NH3 [cytosol]

16483. (No3) (HMR_9496No3)
   pmet_HMR_9496 [cytosol] + 1.5873e-06 prot_P00488 [peroxisome] → N5-alkylglutamine [cytosol] + NH3 [cytosol]

16484. (No4) (HMR_9496No4)
   pmet_HMR_9496 [cytosol] + 1.5873e-06 prot_Q08188 [peroxisome] → N5-alkylglutamine [cytosol] + NH3 [cytosol]

16485. (No5) (HMR_9496No5)
   pmet_HMR_9496 [cytosol] + 1.5873e-06 prot_P05160 [peroxisome] → N5-alkylglutamine [cytosol] + NH3 [cytosol]

16486. (No6) (HMR_9496No6)
   pmet_HMR_9496 [cytosol] + 1.5873e-06 prot_Q96PF1 [peroxisome] → N5-alkylglutamine [cytosol] + NH3 [cytosol]

16487. (No7) (HMR_9496No7)
   pmet_HMR_9496 [cytosol] + 1.5873e-06 prot_P49221 [peroxisome] → N5-alkylglutamine [cytosol] + NH3 [cytosol]

16488. (No8) (HMR_9496No8)
   pmet_HMR_9496 [cytosol] + 1.5873e-06 prot_O95932 [peroxisome] → N5-alkylglutamine [cytosol] + NH3 [cytosol]

16489. (No9) (HMR_9496No9)
   pmet_HMR_9496 [cytosol] + 1.5873e-06 prot_P21980 [peroxisome] → N5-alkylglutamine [cytosol] + NH3 [cytosol]

16490. (No1) (HMR_9497No1)
   apppA [cytosol] + H2O [cytosol] + 6.31313e-05 prot_P49789 [peroxisome] → ADP [cytosol] + AMP [cytosol]

16491. (No1) (HMR_9499No1)
   7.38211e-06 prot_P50897 [peroxisome] + pmet_HMR_9499 [cytosol] → L-cysteine [cytosol] + palmitate [cytosol]

16492. (No1) (HMR_9498No1)
   L-cysteine [cytosol] + DNA containing 6-O-methylguanine [cytosol] + 3.30688e-05 prot_P16455 [peroxisome] → S-methyl-L-cysteine [cytosol] + DNA containing guanine [cytosol]

16493. (reversible) (No1) (HMR_9498_REVNo1)
   S-methyl-L-cysteine [cytosol] + DNA containing guanine [cytosol] + 3.30688e-05 prot_P16455 [peroxisome] → L-cysteine [cytosol] + DNA containing 6-O-methylguanine [cytosol]

16494. (No2) (HMR_9499No2)
   1.59642e-07 prot_Q9UMR5 [peroxisome] + pmet_HMR_9499 [cytosol] → L-cysteine [cytosol] + palmitate [cytosol]

16495. (No1) (HMR_9502No1)
   H2O [cytosol] + oxytocin [cytosol] + 0.000286369 prot_P48147 [peroxisome] → glycinamide [cytosol] + 2 H+ [cytosol] + oxytocin 1-8 [cytosol]

16496. (No1) (HMR_9503No1)
   pmet_HMR_9503 [cytosol] + 0.000231481 prot_Q8WTQ7 [peroxisome] → ADP [cytosol] + phosphorhodopsin [cytosol]

16497. (No2) (HMR_9503No2)
   pmet_HMR_9503 [cytosol] + 0.000231481 prot_Q15835 [peroxisome] → ADP [cytosol] + phosphorhodopsin [cytosol]

16498. (No1) (HMR_9505No1)
   pmet_HMR_9505 [cytosol] + 1.4245e-05 prot_Q8NG68 [peroxisome] → ATP [cytosol] + detyrosinated alpha-tubulin [cytosol] + tyrosine [cytosol]

16499. (No2) (HMR_9505No2)
   pmet_HMR_9505 [cytosol] + 1.4245e-05 prot_P55201 [peroxisome] → ATP [cytosol] + detyrosinated alpha-tubulin [cytosol] + tyrosine [cytosol]

16500. (No3) (HMR_9505No3)
   pmet_HMR_9505 [cytosol] + 1.4245e-05 prot_Q6ZVT0 [peroxisome] → ATP [cytosol] + detyrosinated alpha-tubulin [cytosol] + tyrosine [cytosol]

16501. (No1) (HMR_9506No1)
   3-phosphopolynucleotide [cytosol] + H2O [cytosol] + 0.00161225 prot_Q96T60 [peroxisome] → Pi [cytosol] + polynucleotide [cytosol]

16502. (No1) (HMR_9507No1)
   5-phosphopolynucleotide [cytosol] + H2O [cytosol] + 2.87902 prot_O60942 [peroxisome] → Pi [cytosol] + polynucleotide [cytosol]

16503. (No1) (HMR_9512No1)
   pmet_HMR_9512 [cytosol] + 0.00104822 prot_P30419 [peroxisome] → glycylpeptide [cytosol] + myristoyl-CoA [cytosol]

16504. (No2) (HMR_9512No2)
   pmet_HMR_9512 [cytosol] + 0.00104822 prot_O60551 [peroxisome] → glycylpeptide [cytosol] + myristoyl-CoA [cytosol]

16505. (No1) (HMR_9513No1)
   pmet_HMR_9513 [cytosol] + 0.00102881 prot_O94760 [peroxisome] → citrulline [cytosol] + dimethylamine [cytosol]

16506. (No2) (HMR_9513No2)
   pmet_HMR_9513 [cytosol] + 0.00102881 prot_O95865 [peroxisome] → citrulline [cytosol] + dimethylamine [cytosol]

16507. (No1) (HMR_9514No1)
   0.000285486 prot_P31513 [peroxisome] + pmet_HMR_9514 [cytosol] → H2O [cytosol] + NADP+ [cytosol] + trimethylamine-N-oxide [cytosol]

16508. (No2) (HMR_9514No2)
   1.17702e-05 prot_Q01740 [peroxisome] + pmet_HMR_9514 [cytosol] → H2O [cytosol] + NADP+ [cytosol] + trimethylamine-N-oxide [cytosol]

16509. (No3) (HMR_9514No3)
   1.17702e-05 prot_P31512 [peroxisome] + pmet_HMR_9514 [cytosol] → H2O [cytosol] + NADP+ [cytosol] + trimethylamine-N-oxide [cytosol]

16510. (No4) (HMR_9514No4)
   1.17702e-05 prot_Q99518 [peroxisome] + pmet_HMR_9514 [cytosol] → H2O [cytosol] + NADP+ [cytosol] + trimethylamine-N-oxide [cytosol]

16511. (No5) (HMR_9514No5)
   1.17702e-05 prot_P49326 [peroxisome] + pmet_HMR_9514 [cytosol] → H2O [cytosol] + NADP+ [cytosol] + trimethylamine-N-oxide [cytosol]

16512. (No1) (HMR_9515No1)
   H2O [cytosol] + N-acetyl-O-acetylneuraminate [cytosol] + 0.00134354 prot_Q9HAT2 [peroxisome] → acetate [cytosol] + N-acetylneuraminate [cytosol]

16513. (No1) (HMR_9516No1)
   pmet_HMR_9516 [cytosol] + 0.0315657 prot_Q9P0J1 [peroxisome] → [pyruvate dehydrogenase (acetyl transferring)] [cytosol] + Pi [cytosol]

16514. (No2) (HMR_9516No2)
   pmet_HMR_9516 [cytosol] + 0.0315657 prot_Q9P2J9 [peroxisome] → [pyruvate dehydrogenase (acetyl transferring)] [cytosol] + Pi [cytosol]

16515. (No1) (HMR_9517No1)
   8.81834e-05 prot_Q16654 [peroxisome] + pmet_HMR_9517 [cytosol] → [pyruvate dehydrogenase (acetyl transferring)]-phosphate [cytosol] + ADP [cytosol]

16516. (No2) (HMR_9517No2)
   pmet_HMR_9517 [cytosol] + 8.81834e-05 prot_Q15119 [peroxisome] → [pyruvate dehydrogenase (acetyl transferring)]-phosphate [cytosol] + ADP [cytosol]

16517. (No3) (HMR_9517No3)
   pmet_HMR_9517 [cytosol] + 8.81834e-05 prot_Q15120 [peroxisome] → [pyruvate dehydrogenase (acetyl transferring)]-phosphate [cytosol] + ADP [cytosol]

16518. (No4) (HMR_9517No4)
   pmet_HMR_9517 [cytosol] + 8.81834e-05 prot_Q15118 [peroxisome] → [pyruvate dehydrogenase (acetyl transferring)]-phosphate [cytosol] + ADP [cytosol]

16519. (No1) (HMR_9518No1)
   pmet_HMR_9518 [cytosol] + 3.66946e-05 prot_Q9H974 [peroxisome] → queuine [cytosol] + tRNA-guanine [cytosol]

16520. (reversible) (No1) (HMR_9520_REVNo1)
   SAM [cytosol] + tRNA-guanine [cytosol] + 3.15657e-06 prot_Q9UBP6 [peroxisome] → SAH [cytosol] + tRNA containing N7-methylguanine [cytosol]

16521. (No1) (HMR_9520No1)
   SAH [cytosol] + tRNA containing N7-methylguanine [cytosol] + 3.15657e-06 prot_Q9UBP6 [peroxisome] → SAM [cytosol] + tRNA-guanine [cytosol]

16522. (No2) (HMR_9518No2)
   pmet_HMR_9518 [cytosol] + 3.66946e-05 prot_Q9BXR0 [peroxisome] → queuine [cytosol] + tRNA-guanine [cytosol]

16523. (No1) (HMR_9519No1)
   3.15657e-06 prot_Q7Z4G4 [peroxisome] + pmet_HMR_9519 [cytosol] → SAM [cytosol] + tRNA-guanine [cytosol]

16524. (No2) (HMR_9519No2)
   pmet_HMR_9519 [cytosol] + 3.15657e-06 prot_Q9NXH9 [peroxisome] → SAM [cytosol] + tRNA-guanine [cytosol]

16525. (No3) (HMR_9519No3)
   pmet_HMR_9519 [cytosol] + 3.15657e-06 prot_Q7Z2T5 [peroxisome] → SAM [cytosol] + tRNA-guanine [cytosol]

16526. (No1) (HMR_9522No1)
   pmet_HMR_9522 [cytosol] + 0.000213675 prot_Q9Y3E5 [peroxisome] → N-substituted amino acid [cytosol] + tRNA [cytosol]

16527. (No2) (HMR_9522No2)
   pmet_HMR_9522 [cytosol] + 0.000213675 prot_Q14197 [peroxisome] → N-substituted amino acid [cytosol] + tRNA [cytosol]

16528. (No3) (HMR_9522No3)
   pmet_HMR_9522 [cytosol] + 0.000213675 prot_Q86Y79 [peroxisome] → N-substituted amino acid [cytosol] + tRNA [cytosol]

16529. (No1) (HMR_9527No1)
   pmet_HMR_9527 [cytosol] + 1.41723e-07 prot_Q6N069 [peroxisome] → acetyl-CoA [cytosol] + aniline [cytosol]

16530. (No2) (HMR_9527No2)
   pmet_HMR_9527 [cytosol] + 1.41723e-07 prot_Q8IZM9 [peroxisome] → acetyl-CoA [cytosol] + aniline [cytosol]

16531. (No1) (HMR_9528No1)
   pmet_HMR_9528 [cytosol] + 0.0957854 prot_P35626 [peroxisome] → ADP [cytosol] + phospho-[beta adrenergic receptor] [cytosol]

16532. (No2) (HMR_9528No2)
   pmet_HMR_9528 [cytosol] + 0.0957854 prot_P25098 [peroxisome] → ADP [cytosol] + phospho-[beta adrenergic receptor] [cytosol]

16533. (No1) (HMR_9529No1)
   pmet_HMR_9529 [cytosol] + 4.38112e-06 prot_O75594 [peroxisome] → alanine [cytosol] + N-acetylmuramate [cytosol]

16534. (No2) (HMR_9529No2)
   pmet_HMR_9529 [cytosol] + 4.38112e-06 prot_Q96LB9 [peroxisome] → alanine [cytosol] + N-acetylmuramate [cytosol]

16535. (No3) (HMR_9529No3)
   pmet_HMR_9529 [cytosol] + 4.38112e-06 prot_Q96PD5 [peroxisome] → alanine [cytosol] + N-acetylmuramate [cytosol]

16536. (No4) (HMR_9529No4)
   pmet_HMR_9529 [cytosol] + 4.38112e-06 prot_Q96LB8 [peroxisome] → alanine [cytosol] + N-acetylmuramate [cytosol]

16537. (No1) (HMR_9530No1)
   H2O [cytosol] + N4-(acetyl-beta-D-glucosaminyl)asparagine [cytosol] + 1.00766e-05 prot_P20933 [peroxisome] → aspartate [cytosol] + N-acetyl-beta-D-glucosaminylamine [cytosol]

16538. (No1) (HMR_9531No1)
   4-N-(n-acetyl-D-glucosaminyl)-protein [cytosol] + H2O [cytosol] + 1.66135e-07 prot_Q96IV0 [peroxisome] → N-acetyl-beta-D-glucosaminylamine [cytosol] + peptide-L-aspartate [cytosol]

16539. (No1) (HMR_9532No1)
   pmet_HMR_9532 [cytosol] + 3.56125e-05 prot_Q9NWT6 [peroxisome] → CO2 [cytosol] + peptide-3-hydroxy-L-aspartate [cytosol] + succinate [cytosol]

16540. (No2) (HMR_9532No2)
   pmet_HMR_9532 [cytosol] + 0.00876271 prot_Q12797 [peroxisome] → CO2 [cytosol] + peptide-3-hydroxy-L-aspartate [cytosol] + succinate [cytosol]

16541. (No1) (HMR_9534No1)
   (indol-3-yl)acetamide [cytosol] + H2O [cytosol] + 3.08642e-05 prot_Q6GMR7 [peroxisome] → indoleacetate [cytosol] + NH3 [cytosol]

16542. (No1) (HMR_9536No1)
   pmet_HMR_9536 [cytosol] + 6.31313e-08 prot_Q9HCC8 [peroxisome] → glycerol [cytosol] + inositol-1-phosphate [cytosol]

16543. (No2) (HMR_9536No2)
   pmet_HMR_9536 [cytosol] + 6.31313e-08 prot_P12429 [peroxisome] → glycerol [cytosol] + inositol-1-phosphate [cytosol]

16544. (No1) (HMR_9537No1)
   H2O [cytosol] + sn-glycero-3-phospho-1-inositol [cytosol] + 6.31313e-08 prot_Q9NZC3 [peroxisome] → inositol [cytosol] + sn-glycerol-3-phosphate [cytosol]

16545. (No1) (HMR_9538No1)
   pmet_HMR_9538 [cytosol] + 0.000106838 prot_P16083 [peroxisome] → NAD+ [cytosol] + reduced vitamin K [cytosol]

16546. (No2) (HMR_9538No2)
   1.44676e-06 prot_P15559 [peroxisome] + pmet_HMR_9538 [cytosol] → NAD+ [cytosol] + reduced vitamin K [cytosol]

16547. (No1) (HMR_9543No1)
   L-glutaminyl-peptide [cytosol] + 1.26263e-06 prot_Q16769 [peroxisome] → 5-oxoprolyl-peptide [cytosol] + NH3 [cytosol]

16548. (No1) (HMR_9545No1)
   pmet_HMR_9545 [cytosol] + 0.000167943 prot_P28300 [peroxisome] → H2O2 [cytosol] + NH3 [cytosol] + peptidyl-allysyl-peptide [cytosol]

16549. (No2) (HMR_9545No2)
   pmet_HMR_9545 [cytosol] + 0.000167943 prot_Q9Y4K0 [peroxisome] → H2O2 [cytosol] + NH3 [cytosol] + peptidyl-allysyl-peptide [cytosol]

16550. (No1) (HMR_9546No1)
   pmet_HMR_9546 [cytosol] + 0.00959674 prot_Q9Y2P8 [peroxisome] → ATP [cytosol] + RNA-3-terminal-phosphate [cytosol]

16551. (No2) (HMR_9546No2)
   pmet_HMR_9546 [cytosol] + 0.00959674 prot_O00442 [peroxisome] → ATP [cytosol] + RNA-3-terminal-phosphate [cytosol]

16552. (No1) (HMR_9551No1)
   formyl-L-methionyl-peptide [cytosol] + H2O [cytosol] + 0.000126263 prot_Q99988 [peroxisome] → formate [cytosol] + methionyl-peptide [cytosol]

16553. (No1) (HMR_9552No1)
   4.62963e-06 prot_Q9BW91 [peroxisome] + pmet_HMR_9552 [cytosol] → myo-inositol-polyphosphate [cytosol] + Pi [cytosol]

16554. (No2) (HMR_9552No2)
   1.15741e-06 prot_Q9NZJ9 [peroxisome] + pmet_HMR_9552 [cytosol] → myo-inositol-polyphosphate [cytosol] + Pi [cytosol]

16555. (No3) (HMR_9552No3)
   0.000347222 prot_Q96G61 [peroxisome] + pmet_HMR_9552 [cytosol] → myo-inositol-polyphosphate [cytosol] + Pi [cytosol]

16556. (No1) (HMR_9553No1)
   0.000106838 prot_Q02809 [peroxisome] + pmet_HMR_9553 [cytosol] → CO2 [cytosol] + L-hydroxylysine [cytosol] + succinate [cytosol]

16557. (No1) (HMR_9801No1)
   GTP [cytosol] + L-hydroxylysine [cytosol] + 0.00182749 prot_A2RU49 [peroxisome] → GDP [cytosol] + 5-Phosphonooxy-L-lysine [cytosol]

16558. (No1) (HMR_9807No1)
   H2O [cytosol] + 5-Phosphonooxy-L-lysine [cytosol] + 0.00868056 prot_Q8IUZ5 [peroxisome] → 2-aminoadipate 6-semialdehyde [cytosol] + NH3 [cytosol] + Pi [cytosol]

16559. (reversible) (No1) (HMR_9801_REVNo1)
   GDP [cytosol] + 5-Phosphonooxy-L-lysine [cytosol] + 0.00182749 prot_A2RU49 [peroxisome] → GTP [cytosol] + L-hydroxylysine [cytosol]

16560. (No2) (HMR_9553No2)
   0.000106838 prot_O60568 [peroxisome] + pmet_HMR_9553 [cytosol] → CO2 [cytosol] + L-hydroxylysine [cytosol] + succinate [cytosol]

16561. (No3) (HMR_9553No3)
   0.000106838 prot_O00469 [peroxisome] + pmet_HMR_9553 [cytosol] → CO2 [cytosol] + L-hydroxylysine [cytosol] + succinate [cytosol]

16562. (No1) (HMR_9554No1)
   3-(acyloxy)acyl group of bacterial toxin [cytosol] + 2 H2O [cytosol] + 0.000129602 prot_P28039 [peroxisome] → 3-hydroxyacyl group of bacterial toxin [cytosol] + 2 fatty acid-LD-TG1 pool [cytosol]

16563. (No1) (HMR_9555No1)
   cis-beta-D-glucosyl-2-hydroxycinnamate [cytosol] + H2O [cytosol] + 1.57828e-05 prot_Q9H227 [peroxisome] → cis-2-hydroxycinnamate [cytosol] + glucose [cytosol]

16564. (No1) (HMR_9556No1)
   6.29786e-06 prot_P09848 [peroxisome] + pmet_HMR_9556 [extracellular] → lactose [extracellular] + Pi [extracellular]

16565. (No2) (HMR_9556No2)
   6.27038e-07 prot_Q6UWU2 [peroxisome] + pmet_HMR_9556 [extracellular] → lactose [extracellular] + Pi [extracellular]

16566. (No3) (HMR_9556No3)
   8.76225e-06 prot_P16278 [peroxisome] + pmet_HMR_9556 [extracellular] → lactose [extracellular] + Pi [extracellular]

16567. (No1) (HMR_9557No1)
   H+ [mitochondria] + N-acetyl-L-glutamate-5-phosphate [mitochondria] + NADPH [mitochondria] + 0.0160256 prot_P54886 [peroxisome] → N-acetyl-L-glutamate 5-semialdehyde [mitochondria] + NADP+ [mitochondria] + Pi [mitochondria]

16568. (No1) (HMR_9558No1)
   2-phosphoglycolate [cytosol] + H2O [cytosol] + 1.07666e-06 prot_A6NDG6 [peroxisome] → glycolate [cytosol] + Pi [cytosol]

16569. (No1) (HMR_9559No1)
   8.34168e-06 prot_Q9Y5K3 [peroxisome] + pmet_HMR_9559 [cytosol] → CMP-N-trimethyl-2-aminoethylphosphonate [cytosol] + PPi [cytosol]

16570. (No2) (HMR_9559No2)
   8.34168e-06 prot_P49585 [peroxisome] + pmet_HMR_9559 [cytosol] → CMP-N-trimethyl-2-aminoethylphosphonate [cytosol] + PPi [cytosol]

16571. (No1) (HMR_9562No1)
   6.94444e-05 prot_P19801 [peroxisome] + pmet_HMR_9562 [cytosol] → 1-methylpyrrolinium [cytosol] + H2O2 [cytosol] + NH3 [cytosol]

16572. (No2) (HMR_9562No2)
   2.52525e-06 prot_Q16853 [peroxisome] + pmet_HMR_9562 [cytosol] → 1-methylpyrrolinium [cytosol] + H2O2 [cytosol] + NH3 [cytosol]

16573. (No3) (HMR_9562No3)
   2.52525e-06 prot_O75106 [peroxisome] + pmet_HMR_9562 [cytosol] → 1-methylpyrrolinium [cytosol] + H2O2 [cytosol] + NH3 [cytosol]

16574. (No1) (HMR_9563No1)
   7.93651e-05 prot_P51648 [peroxisome] + pmet_HMR_9563 [cytosol] → H+ [cytosol] + NADH [cytosol] + perillic acid [cytosol]

16575. (No2) (HMR_9563No2)
   7.93651e-05 prot_P05091 [peroxisome] + pmet_HMR_9563 [cytosol] → H+ [cytosol] + NADH [cytosol] + perillic acid [cytosol]

16576. (No3) (HMR_9563No3)
   7.93651e-05 prot_P30837 [peroxisome] + pmet_HMR_9563 [cytosol] → H+ [cytosol] + NADH [cytosol] + perillic acid [cytosol]

16577. (No4) (HMR_9563No4)
   3.6075e-05 prot_P49189 [peroxisome] + pmet_HMR_9563 [cytosol] → H+ [cytosol] + NADH [cytosol] + perillic acid [cytosol]

16578. (No5) (HMR_9563No5)
   1.06428e-06 prot_P49419 [peroxisome] + pmet_HMR_9563 [cytosol] → H+ [cytosol] + NADH [cytosol] + perillic acid [cytosol]

16579. (No1) (HMR_9564No1)
   7.93651e-05 prot_P05091 [peroxisome] + pmet_HMR_9564 [mitochondria] → H+ [mitochondria] + NADH [mitochondria] + perillic acid [mitochondria]

16580. (No2) (HMR_9564No2)
   7.93651e-05 prot_P30837 [peroxisome] + pmet_HMR_9564 [mitochondria] → H+ [mitochondria] + NADH [mitochondria] + perillic acid [mitochondria]